Threonine and Lysine Metabolism in an organism or community that the file does not name
Subsystem of SRR9274800.asm1 (Gibbons-Lab/2021_microbiome_course_data), a genome-scale metabolic model of an organism or community that the file does not name. It holds 16 reactions and 20 genes.
The model file names no subsystems; reactions are grouped by the subsystem or pathway that their identifiers have in BiGG, VMH, KEGG or MetaCyc, so a group may be only a fragment of its pathway.

1. Aspartate kinase, EC 2.7.2.4
   L-Aspartate + ATP <-> 4-Phospho-L-aspartate + ADP  (cytosol)
   Genes: k141_19_28 or k141_82_24
   Rhea 23776, 23777; KEGG R00480; MetaNetX MNXR96085

2. Aspartate-semialdehyde dehydrogenase, EC 1.2.1.11
   L-Aspartate 4-semialdehyde + NADP+ + Phosphate <-> 4-Phospho-L-aspartate + H+ + NADPH  (cytosol)
   Genes: k141_82_22
   Rhea 24284, 24285; KEGG R02291; MetaNetX MNXR96039

3. L-allo-threonine dehydrogenase, EC 1.1.1.381
   L-Allo-threonine + NADP+ <-> L-2-Amino-3-oxobutanoate + H+ + NADPH  (cytosol)
   Rhea 30055, 30056; KEGG R10851; MetaNetX MNXR96121

4. Homoserine dehydrogenase (NADPH), EC 1.1.1.3
   L-Homoserine + NADP+ <-> L-Aspartate 4-semialdehyde + H+ + NADPH  (cytosol)
   Genes: k141_11_19 or k141_82_24
   Rhea 15761, 15762; KEGG R01775; MetaNetX MNXR100734

5. Dihydrodipicolinate synthase
   L-Aspartate 4-semialdehyde + Pyruvate -> 2,3-Dihydrodipicolinate + 2 H2O + H+  (cytosol)
   Genes: k141_41_119 or k141_73_18
   Rhea 14845, 14846; MetaNetX MNXR125801

6. Dihydrodipicolinate reductase (NADPH), EC 1.3.1.26
   2,3-Dihydrodipicolinate + H+ + NADPH -> NADP+ + 2,3,4,5-Tetrahydrodipicolinate  (cytosol)
   Genes: k141_73_19
   MetaNetX MNXR134418

7. Tetrahydrodipicolinate succinylase, EC 2.3.1.117
   H2O + Succinyl-CoA + 2,3,4,5-Tetrahydrodipicolinate -> CoA + N-Succinyl-2-L-amino-6-oxoheptanedioate  (cytosol)
   Genes: k141_16_28
   Rhea 17325, 17326; KEGG R04365; MetaNetX MNXR104806

8. Succinyldiaminopimelate transaminase, EC 2.6.1.17
   2-Oxoglutarate + N-Succinyl-LL-2,6-diaminoheptanedioate <-> L-Glutamate + N-Succinyl-2-L-amino-6-oxoheptanedioate  (cytosol)
   Genes: k141_13_5 or k141_39_33 or k141_58_28 or k141_63_111
   Rhea 11960, 11961; KEGG R04475; MetaNetX MNXR104301

9. Homoserine kinase, EC 2.7.1.39
   ATP + L-Homoserine -> ADP + H+ + O-Phospho-L-homoserine  (cytosol)
   Genes: k141_11_18
   Rhea 13985, 13986; KEGG R01771; MetaNetX MNXR100737

10. Threonine synthase, EC 4.2.3.1
   H2O + O-Phospho-L-homoserine -> Phosphate + L-Threonine  (cytosol)
   Genes: k141_63_138
   Rhea 10840, 10841; KEGG R01466; MetaNetX MNXR104846

11. Threonine aldolase, EC 4.1.2.48, 4.1.2.5
   L-Threonine -> Acetaldehyde + Glycine  (cytosol)
   Genes: k141_63_139 or k141_63_74
   Rhea 19625, 19626; KEGG R00751; MetaNetX MNXR104833

12. Succinyl-diaminopimelate desuccinylase, EC 3.5.1.18
   H2O + N-Succinyl-LL-2,6-diaminoheptanedioate -> LL-2,6-Diaminoheptanedioate + Succinate  (cytosol)
   Genes: k141_11_11
   Rhea 22608, 22609; KEGG R02734; MetaNetX MNXR104300

13. Diaminopimelate epimerase, EC 5.1.1.7
   LL-2,6-Diaminoheptanedioate <-> Meso-2,6-Diaminoheptanedioate  (cytosol)
   Genes: k141_44_43
   Rhea 15393, 15394; KEGG R02735; MetaNetX MNXR97143

14. Diaminopimelate decarboxylase, EC 4.1.1.20
   Meso-2,6-Diaminoheptanedioate + H+ -> CO2 + L-Lysine  (cytosol)
   Genes: k141_11_20
   Rhea 15101, 15102; KEGG R00451; MetaNetX MNXR97141

15. Lysine decarboxylase, EC 4.1.1.18
   H+ + L-Lysine -> 1,5-Diaminopentane + CO2  (cytosol)
   Genes: k141_47_24
   Rhea 22352, 22353; KEGG R00462; MetaNetX MNXR101256

16. L-allo-Threonine Aldolase
   L-Allo-threonine -> Acetaldehyde + Glycine  (cytosol)
   Genes: k141_63_139